Path2Models BMID000000140974: Synthesis and degradation of ketone bodies
Organism: Nitrosomonas eutropha (strain C91)
1 reaction and 1 gene.
The model assigns no subsystems; reactions are grouped by the KEGG pathway of their KEGG reaction, so a group may be only a fragment of its pathway. Arrows are two-way because the pipeline did not curate directions.

1. Acetyl-CoA:acetyl-CoA C-acetyltransferase (MNXR341_i), EC 2.3.1.16, 2.3.1.9
   CoA + acetoacetyl-CoA(4-) <=> 2 acetyl-CoA(4-)  (intracellular)
   Genes: Neut_0610